Path2Models BMID000000141817: Glycolysis / Gluconeogenesis
Organism: Orientia tsutsugamushi (strain Ikeda)
10 reactions and 7 genes.
The model assigns no subsystems; reactions are grouped by the KEGG pathway of their KEGG reaction, so a group may be only a fragment of its pathway. Arrows are two-way because the pipeline did not curate directions.

1. D-glyceraldehyde-3-phosphate:NAD+ oxidoreductase (phosphorylating), EC 1.2.1.12, 1.2.1.13, 1.2.1.59
   H(+) + NADH(2-) + 3-phosphonato-D-glyceroyl phosphate(4-) ⇌ D-glyceraldehyde 3-phosphate + NAD(+) + phosphate  (intracellular)
   Genes: OTT_0003

2. D-glyceraldehyde-3-phosphate aldose-ketose-isomerase, EC 5.3.1.1
   glycerone phosphate ⇌ D-glyceraldehyde 3-phosphate  (intracellular)
   Genes: OTT_1338

3. D-glyceraldehyde-3-phosphate:NADP+ oxidoreductase (phosphorylating), EC 1.2.1.13, 1.2.1.59
   H(+) + 3-phosphonato-D-glyceroyl phosphate(4-) + NADPH ⇌ NADP(+) + D-glyceraldehyde 3-phosphate + phosphate  (intracellular)
   Genes: OTT_0003

4. enzyme N6-(dihydrolipoyl)lysine:NAD+ oxidoreductase, EC 1.8.1.4
   H(+) + NADH(2-) + Enzyme N6-(lipoyl)lysine ⇌ dihydrolipoylprotein + NAD(+)  (intracellular)
   Genes: OTT_1546 or OTT_0628 or OTT_0629

5. acetyl-CoA:enzyme N6-(dihydrolipoyl)lysine S-acetyltransferase, EC 2.3.1.12
   dihydrolipoylprotein + acetyl-CoA(4-) ⇌ CoA + [Dihydrolipoyllysine-residue acetyltransferase] S-acetyldihydrolipoyllysine  (intracellular)
   Genes: OTT_1546

6. R03270, EC 1.2.4.1
   H(+) + [Dihydrolipoyllysine-residue acetyltransferase] S-acetyldihydrolipoyllysine + Thiamine diphosphate ⇌ 2-Hydroxyethyl-ThPP + Enzyme N6-(lipoyl)lysine  (intracellular)
   Genes: OTT_1546

7. pyruvate:thiamin diphosphate acetaldehydetransferase (decarboxylating), EC 1.2.4.1, 2.2.1.6, 4.1.1.1
   H(+) + H(+) + pyruvate + Thiamine diphosphate ⇌ CO(2) + 2-Hydroxyethyl-ThPP  (intracellular)
   Genes: OTT_1546

8. pyruvate:ferredoxin 2-oxidoreductase (CoA-acetylating), EC 1.2.7.-, 1.2.7.1
   H(+) + CO(2) + reduced ferredoxin + acetyl-CoA(4-) ⇌ CoA + oxidized ferredoxin + pyruvate  (intracellular)
   Genes: OTT_1546

9. ATP:pyruvate 2-O-phosphotransferase, EC 2.7.1.40
   pyruvate + ATP ⇌ H(+) + ADP + phosphoenolpyruvate  (intracellular)
   Genes: OTT_1901

10. ATP:3-phospho-D-glycerate 1-phosphotransferase, EC 2.7.2.3
   3-phosphonato-D-glyceroyl phosphate(4-) + ADP ⇌ 3-phospho-D-glycerate + ATP  (intracellular)
   Genes: OTT_0004